KBase model GCF_000025305.1: Reactions with no subsystem (part 1 of 2)
Organism: Acidaminococcus fermentans DSM 20731
189 reactions and 157 genes.

1. FACOAL160(ISO), EC 6.2.1.3
   ATP + CoA + fa6 => PPi + AMP + fa6coa  (cytosol)
   Genes: ACFER_RS01980 and ACFER_RS04355

2. isohexadecanoyl-1-acylglycerol-3-phosphate O-acyltransferase, EC 2.3.1.51
   fa6coa + 1-isohexadecanoyl-sn-glycerol 3-phosphate => CoA + H+ + 1,2-diisohexadecanoyl-sn-glycerol 3-phosphate  (cytosol)
   Genes: ACFER_RS06325

3. isohexadecanoyl-phosphatidate cytidylyltransferase, EC 2.7.7.41
   CTP + 1,2-diisohexadecanoyl-sn-glycerol 3-phosphate <=> PPi + H+ + CDP-1,2-diisohexadecanoylglycerol  (cytosol)
   Genes: ACFER_RS07000

4. isohexadecanoyl-CDPdiacylglycerol-serine O-phosphatidyltransferase, EC 2.7.8.8
   L-Serine + CDP-1,2-diisohexadecanoylglycerol => CMP + 2 H+ + Diisohexadecanoylphosphatidylserine  (cytosol)
   Genes: pssA

5. isohexadecanoyl-phosphatidylserine decarboxylase, EC 4.1.1.65
   2 H+ + Diisohexadecanoylphosphatidylserine <=> CO2 + Diisohexadecanoylphosphatidylethanolamine  (cytosol)
   Genes: ACFER_RS04045

6. isohexadecanoyl-glycerol-3-phosphate O-acyltransferase, EC 2.3.1.15
   Glycerol-3-phosphate + fa6coa => CoA + 1-isohexadecanoyl-sn-glycerol 3-phosphate  (cytosol)
   Genes: plsY and plsX

7. 14-methyl-pentadecanoyl-ACP:[acyl-carrier-protein] transferase, EC 2.3.1.0
   CoA + 2 H+ + 14-methyl-pentadecanoyl-ACP <=> fa6coa + ACP  (cytosol)
   Genes: fabD

8. [Acyl-carrier-protein] acetyltransferase
   CoA + Myristoyl-ACP <=> Myristoyl-CoA + ACP  (cytosol)
   Genes: fabD

9. myristoyl-glycerol-3-phosphate O-acyltransferase, EC 2.3.1.15
   Glycerol-3-phosphate + Myristoyl-CoA => CoA + 1-tetradecanoyl-sn-glycerol 3-phosphate  (cytosol)
   Genes: plsY and plsX

10. myristoyl-1-acylglycerol-3-phosphate O-acyltransferase, EC 2.3.1.51
   H+ + Myristoyl-CoA + 1-tetradecanoyl-sn-glycerol 3-phosphate => CoA + 1,2-ditetradecanoyl-sn-glycerol 3-phosphate  (cytosol)
   Genes: ACFER_RS06325

11. stearyl-ACP:[acyl-carrier-protein] transferase, EC 2.3.1.3
   CoA + H+ + Octodecanoyl-ACP <=> strcoa + ACP  (cytosol)
   Genes: fabD

12. stearoyl-1-acylglycerol-3-phosphate O-acyltransferase, EC 2.3.1.51
   H+ + strcoa + 1-octadecanoyl-sn-glycerol 3-phosphate => CoA + 1,2-dioctadecanoyl-sn-glycerol 3-phosphate  (cytosol)
   Genes: ACFER_RS06325

13. 13-methyl-tetra-decanoyl-ACP:[acyl-carrier-protein] transferase, EC 2.3.1.0
   CoA + 2 H+ + 13-methyl-tetra-decanoyl-ACP <=> fa3coa + ACP  (cytosol)
   Genes: fabD

14. isopentadecanoyl-glycerol-3-phosphate O-acyltransferase, EC 2.3.1.15
   Glycerol-3-phosphate + fa3coa => CoA + 1-isopentadecanoyl-sn-glycerol 3-phosphate  (cytosol)
   Genes: plsY and plsX

15. isopentadecanoyl-1-acylglycerol-3-phosphate O-acyltransferase, EC 2.3.1.51
   fa3coa + 1-isopentadecanoyl-sn-glycerol 3-phosphate => CoA + H+ + 1,2-diisopentadecanoyl-sn-glycerol 3-phosphate  (cytosol)
   Genes: ACFER_RS06325

16. isopentadecanoyl-phosphatidate cytidylyltransferase, EC 2.7.7.41
   CTP + 1,2-diisopentadecanoyl-sn-glycerol 3-phosphate <=> PPi + H+ + CDP-1,2-diisopentadecanoylglycerol  (cytosol)
   Genes: ACFER_RS07000

17. isopentadecanoyl-CDPdiacylglycerol-serine O-phosphatidyltransferase, EC 2.7.8.8
   L-Serine + CDP-1,2-diisopentadecanoylglycerol => CMP + 2 H+ + Diisopentadecanoylphosphatidylserine  (cytosol)
   Genes: pssA

18. isopentadecanoyl-phosphatidylserine decarboxylase, EC 4.1.1.65
   2 H+ + Diisopentadecanoylphosphatidylserine <=> CO2 + Diisopentadecanoylphosphatidylethanolamine  (cytosol)
   Genes: ACFER_RS04045

19. 2-methylbutanoyl-CoA:[acyl-carrier-protein] transferase, EC 2.3.1.0
   2-Methylbutyryl-CoA + ACP <=> CoA + H+ + 2-methylbutyryl-ACP  (cytosol)
   Genes: fabD

20. 4-methyl-3-oxo-hexanoyl-ACP:malonyl-[acyl-carrier-protein] C-acyltransferase (decarboxylating), EC 2.3.1.0
   Malonyl-acyl-carrierprotein- + 2-methylbutyryl-ACP => CO2 + ACP + 4-methyl-3-oxo-hexanoyl-ACP  (cytosol)
   Genes: ACFER_RS07090 and fabF

21. 2-methylpropionyl-CoA:[acyl-carrier-protein] transferase, EC 2.3.1.0
   Isobutyryl-CoA + ACP <=> CoA + H+ + isobutyryl-ACP  (cytosol)
   Genes: fabD

22. 2-methylpropionyl-ACP:malonyl-[acyl-carrier-protein] C-acyltransferase (decarboxylating), EC 2.3.1.0
   Malonyl-acyl-carrierprotein- + isobutyryl-ACP => CO2 + ACP + 4-methyl-3-oxo-pentanoyl-ACP  (cytosol)
   Genes: ACFER_RS07090 and fabF

23. 14-methyl-hexa-decanoyl-ACP:[acyl-carrier-protein] transferase, EC 2.3.1.0
   CoA + 2 H+ + 14-methyl-hexa-decanoyl-ACP <=> fa12coa + ACP  (cytosol)
   Genes: fabD

24. anteisoheptadecanoyl-1-acylglycerol-3-phosphate O-acyltransferase, EC 2.3.1.51
   fa12coa + 1-anteisoheptadecanoyl-sn-glycerol 3-phosphate => CoA + H+ + 1,2-dianteisoheptadecanoyl-sn-glycerol 3-phosphate  (cytosol)
   Genes: ACFER_RS06325

25. anteisoheptadecanoyl-phosphatidate cytidylyltransferase, EC 2.7.7.41
   CTP + 1,2-dianteisoheptadecanoyl-sn-glycerol 3-phosphate <=> PPi + H+ + CDP-1,2-dianteisoheptadecanoylglycerol  (cytosol)
   Genes: ACFER_RS07000

26. anteisoheptadecanoyl-CDPdiacylglycerol-serine O-phosphatidyltransferase, EC 2.7.8.8
   L-Serine + CDP-1,2-dianteisoheptadecanoylglycerol => CMP + 2 H+ + Dianteisoheptadecanoylphosphatidylserine  (cytosol)
   Genes: pssA

27. anteisoheptadecanoyl-phosphatidylserine decarboxylase, EC 4.1.1.65
   2 H+ + Dianteisoheptadecanoylphosphatidylserine <=> CO2 + Dianteisoheptadecanoylphosphatidylethanolamine  (cytosol)
   Genes: ACFER_RS04045

28. GramNegativeBiomass auto biomass
   35.5403 H2O + 40.1102 ATP + 0.00309647 NAD + 0.00309647 NADP + 0.00309647 CoA + 0.00309647 FAD + 0.00309647 Pyridoxal phosphate + 0.00309647 S-Adenosyl-L-methionine + 0.219088 L-Glutamate + 0.00309647 Heme + 0.00309647 Mn2+ + 0.50987 Glycine + 0.00309647 Zn2+ + 0.427934 L-Alanine + 0.135407 GTP + 0.285438 L-Lysine + 0.200831 L-Aspartate + 0.00309647 GSH + 0.00309647 Sulfate + 0.246697 L-Arginine + 0.0841036 CTP + 0.219088 L-Glutamine + 0.179456 L-Serine + 0.00309647 TPP + 0.00309647 Cu2+ + 0.127801 L-Methionine + 0.0908319 UTP + 0.00309647 Ca2+ + 0.0472019 L-Tryptophan + 0.154519 L-Phenylalanine + 0.120677 L-Tyrosine + 0.0761465 L-Cysteine + 0.00309647 Tetrahydrofolate + 0.00309647 Cl- + 0.375389 L-Leucine + 0.0141614 dATP + 0.00309647 Putrescine + 0.0792636 L-Histidine + 0.184355 L-Proline + 0.200831 L-Asparagine + 0.00309647 Co2+ + 0.352233 L-Valine + 0.211073 L-Threonine + 0.00309647 Calomide + 0.00309647 10-Formyltetrahydrofolate + 0.00309647 K+ + 0.00309647 Riboflavin + 0.017878 dGTP + 0.00309647 Mg + 0.00309647 Spermidine + 0.241799 L-Isoleucine + 0.00309647 5-Methyltetrahydrofolate + 0.017878 dCTP + 0.0141614 TTP + 0.00309647 Siroheme + 0.0250106 Bactoprenyl diphosphate + 0.00309647 Fe2+ + 0.00309647 fe3 + 0.00309647 ACP + 0.00309647 2-Demethylmenaquinone 8 + 0.0250106 core oligosaccharide lipid A + 0.00309647 Menaquinone 8 + 0.010648 phosphatidylethanolamine dioctadecanoyl + 0.010648 Phosphatidylglycerol dioctadecanoyl + 0.00309647 Ubiquinone-8 + 0.0250106 Peptidoglycan polymer (n subunits) + 0.010648 Diisoheptadecanoylphosphatidylethanolamine + 0.010648 Dianteisoheptadecanoylphosphatidylethanolamine + 0.010648 Diisoheptadecanoylphosphatidylglycerol + 0.010648 Dianteisoheptadecanoylphosphatidylglycerol + 0.010648 Stearoylcardiolipin (B. subtilis) + 0.010648 Isoheptadecanoylcardiolipin (B. subtilis) + 0.010648 Anteisoheptadecanoylcardiolipin (B. subtilis) + Protein biosynthesis + DNA replication + RNA transcription => 40 ADP + 39.9969 Phosphate + 0.484597 PPi + 40 H+ + 0.00309647 Dimethylbenzimidazole + 0.00309647 Cobinamide + Biomass + 0.00309647 apo-ACP + 0.0250106 Peptidoglycan polymer (n-1 subunits)  (cytosol)

29. Peptidoglycan subunit synthesis
   Undecaprenyl-diphospho-N-acetylmuramoyl--N-acetylglucosamine-L-ala-D-glu-meso-2-6-diaminopimeloyl-D-ala-D-ala + Peptidoglycan polymer (n-1 subunits) <=> Bactoprenyl diphosphate + Peptidoglycan polymer (n subunits)  (cytosol)
   Genes: ACFER_RS03110 and ACFER_RS06925

30. anteisoheptadecanoyl-CDPdiacylglycerol:sn-glycerol-3-phosphate 3-phosphatidyltransferase, EC 2.7.8.5
   Glycerol-3-phosphate + CDP-1,2-dianteisoheptadecanoylglycerol => CMP + Dianteisoheptadecanoylphosphatidylglycerophosphate  (cytosol)

31. anteisoheptadecanoyl-Phosphatidylglycerophosphate phosphohydrolase, EC 3.1.3.27
   H2O + Dianteisoheptadecanoylphosphatidylglycerophosphate => Phosphate + H+ + Dianteisoheptadecanoylphosphatidylglycerol  (cytosol)
   Genes: ACFER_RS03820

32. anteisoheptadecanoyl-cardiolipin synthase
   2 Dianteisoheptadecanoylphosphatidylglycerol => Glycerol + Anteisoheptadecanoylcardiolipin (B. subtilis)  (cytosol)

33. anteisoheptadecanoyl-glycerol-3-phosphate O-acyltransferase, EC 2.3.1.15
   Glycerol-3-phosphate + fa12coa => CoA + 1-anteisoheptadecanoyl-sn-glycerol 3-phosphate  (cytosol)
   Genes: plsY and plsX

34. 12-methyl-tetra-decanoyl-ACP:[acyl-carrier-protein] transferase, EC 2.3.1.0
   CoA + 2 H+ + 12-methyl-tetra-decanoyl-ACP <=> fa4coa + ACP  (cytosol)
   Genes: fabD

35. anteisopentadecanoyl-glycerol-3-phosphate O-acyltransferase, EC 2.3.1.15
   Glycerol-3-phosphate + fa4coa => CoA + 1-anteisopentadecanoyl-sn-glycerol 3-phosphate  (cytosol)
   Genes: plsY and plsX

36. anteisopentadecanoyl-1-acylglycerol-3-phosphate O-acyltransferase, EC 2.3.1.51
   fa4coa + 1-anteisopentadecanoyl-sn-glycerol 3-phosphate => CoA + H+ + 1,2-dianteisopentadecanoyl-sn-glycerol 3-phosphate  (cytosol)
   Genes: ACFER_RS06325

37. anteisopentadecanoyl-phosphatidate cytidylyltransferase, EC 2.7.7.41
   CTP + 1,2-dianteisopentadecanoyl-sn-glycerol 3-phosphate <=> PPi + H+ + CDP-1,2-dianteisopentadecanoylglycerol  (cytosol)
   Genes: ACFER_RS07000

38. anteisopentadecanoyl-CDPdiacylglycerol-serine O-phosphatidyltransferase, EC 2.7.8.8
   L-Serine + CDP-1,2-dianteisopentadecanoylglycerol => CMP + 2 H+ + Dianteisopentadecanoylphosphatidylserine  (cytosol)
   Genes: pssA

39. anteisopentadecanoyl-phosphatidylserine decarboxylase, EC 4.1.1.65
   2 H+ + Dianteisopentadecanoylphosphatidylserine <=> CO2 + Dianteisopentadecanoylphosphatidylethanolamine  (cytosol)
   Genes: ACFER_RS04045

40. 12-methyl-tridecanoyl-ACP:[acyl-carrier-protein] transferase, EC 2.3.1.0
   CoA + 2 H+ + 12-methyl-tridecanoyl-ACP <=> fa1coa + ACP  (cytosol)
   Genes: fabD

41. isotetradecanoyl-1-acylglycerol-3-phosphate O-acyltransferase, EC 2.3.1.51
   fa1coa + 1-isotetradecanoyl-sn-glycerol 3-phosphate => CoA + H+ + 1,2-diisotetradecanoyl-sn-glycerol 3-phosphate  (cytosol)
   Genes: ACFER_RS06325

42. isotetradecanoyl-phosphatidate cytidylyltransferase, EC 2.7.7.41
   CTP + 1,2-diisotetradecanoyl-sn-glycerol 3-phosphate <=> PPi + H+ + CDP-1,2-diisotetradecanoylglycerol  (cytosol)
   Genes: ACFER_RS07000

43. isotetradecanoyl-CDPdiacylglycerol-serine O-phosphatidyltransferase, EC 2.7.8.8
   L-Serine + CDP-1,2-diisotetradecanoylglycerol => CMP + 2 H+ + Diisotetradecanoylphosphatidylserine  (cytosol)
   Genes: pssA

44. isotetradecanoyl-phosphatidylserine decarboxylase, EC 4.1.1.65
   2 H+ + Diisotetradecanoylphosphatidylserine <=> CO2 + Diisotetradecanoylphosphatidylethanolamine  (cytosol)
   Genes: ACFER_RS04045

45. isotetradecanoyl-glycerol-3-phosphate O-acyltransferase, EC 2.3.1.15
   Glycerol-3-phosphate + fa1coa => CoA + 1-isotetradecanoyl-sn-glycerol 3-phosphate  (cytosol)
   Genes: plsY and plsX

46. 15-methyl-hexa-decanoyl-ACP:[acyl-carrier-protein] transferase, EC 2.3.1.0
   CoA + 2 H+ + 15-methyl-hexa-decanoyl-ACP <=> fa11coa + ACP  (cytosol)
   Genes: fabD

47. isoheptadecanoyl-glycerol-3-phosphate O-acyltransferase, EC 2.3.1.15
   Glycerol-3-phosphate + fa11coa => CoA + 1-isoheptadecanoyl-sn-glycerol 3-phosphate  (cytosol)
   Genes: plsY and plsX

48. isoheptadecanoyl-1-acylglycerol-3-phosphate O-acyltransferase, EC 2.3.1.51
   fa11coa + 1-isoheptadecanoyl-sn-glycerol 3-phosphate => CoA + H+ + 1,2-diisoheptadecanoyl-sn-glycerol 3-phosphate  (cytosol)
   Genes: ACFER_RS06325

49. isoheptadecanoyl-phosphatidate cytidylyltransferase, EC 2.7.7.41
   CTP + 1,2-diisoheptadecanoyl-sn-glycerol 3-phosphate <=> PPi + H+ + CDP-1,2-diisoheptadecanoylglycerol  (cytosol)
   Genes: ACFER_RS07000

50. isoheptadecanoyl-CDPdiacylglycerol-serine O-phosphatidyltransferase, EC 2.7.8.8
   L-Serine + CDP-1,2-diisoheptadecanoylglycerol => CMP + 2 H+ + Diisoheptadecanoylphosphatidylserine  (cytosol)
   Genes: pssA

51. isoheptadecanoyl-phosphatidylserine decarboxylase, EC 4.1.1.65
   2 H+ + Diisoheptadecanoylphosphatidylserine <=> CO2 + Diisoheptadecanoylphosphatidylethanolamine  (cytosol)
   Genes: ACFER_RS04045

52. isoheptadecanoyl-CDPdiacylglycerol:sn-glycerol-3-phosphate 3-phosphatidyltransferase, EC 2.7.8.5
   Glycerol-3-phosphate + CDP-1,2-diisoheptadecanoylglycerol => CMP + Diisoheptadecanoylphosphatidylglycerophosphate  (cytosol)

53. isoheptadecanoyl-Phosphatidylglycerophosphate phosphohydrolase, EC 3.1.3.27
   H2O + Diisoheptadecanoylphosphatidylglycerophosphate => Phosphate + H+ + Diisoheptadecanoylphosphatidylglycerol  (cytosol)
   Genes: ACFER_RS03820

54. isoheptadecanoyl-cardiolipin synthase
   2 Diisoheptadecanoylphosphatidylglycerol => Glycerol + Isoheptadecanoylcardiolipin (B. subtilis)  (cytosol)

55. 3-methylbutanoyl-CoA:[acyl-carrier-protein] transferase, EC 2.3.1.0
   Isovaleryl-CoA + ACP <=> CoA + H+ + isovaleryl-ACP  (cytosol)
   Genes: fabD

56. 3-methylbutanoyl-ACP:malonyl-[acyl-carrier-protein] C-acyltransferase (decarboxylating), EC 2.3.1.0
   Malonyl-acyl-carrierprotein- + isovaleryl-ACP => CO2 + ACP + 5-methyl-3-oxo-hexanoyl-ACP  (cytosol)
   Genes: ACFER_RS07090 and fabF

57. 5-methyl-3-oxo-hexanoyl-ACP:NADP+ oxidoreductase, EC 1.1.1.0
   NADPH + H+ + 5-methyl-3-oxo-hexanoyl-ACP <=> NADP + 5-methyl-3-hydroxy-hexanoyl-ACP  (cytosol)
   Genes: fabG

58. 5-methyl-3-hydroxy-hexanoyl-ACP hydro-lyase, EC 4.2.1.0
   5-methyl-3-hydroxy-hexanoyl-ACP => H2O + 5-methyl-trans-hex-2-enoyl-ACP  (cytosol)

59. 5-methyl-trans-hex-2-enoyl-ACP:NAD+ oxidoreductase (A-specific), EC 1.3.1.0
   NADH + H+ + 5-methyl-trans-hex-2-enoyl-ACP => NAD + 5-methyl-hexanoyl-ACP  (cytosol)

60. 5-methyl-hexanoyl-ACP:malonyl-[acyl-carrier-protein] C-acyltransferase (decarboxylating), EC 2.3.1.0
   Malonyl-acyl-carrierprotein- + 5-methyl-hexanoyl-ACP => CO2 + ACP + 7-methyl-3-oxo-octanoyl-ACP  (cytosol)
   Genes: ACFER_RS07090 and fabF

61. 7-methyl-3-oxo-octanoyl-ACP:NADP+ oxidoreductase, EC 1.1.1.0
   NADPH + H+ + 7-methyl-3-oxo-octanoyl-ACP <=> NADP + 7-methyl-3-hydroxy-octanoyl-ACP  (cytosol)
   Genes: fabG

62. 7-methyl-3-hydroxy-octanoyl-ACP hydro-lyase, EC 4.2.1.0
   7-methyl-3-hydroxy-octanoyl-ACP => H2O + 7-methyl-trans-oct-2-enoyl-ACP  (cytosol)

63. 7-methyl-trans-oct-2-enoyl-ACP:NAD+ oxidoreductase (A-specific), EC 1.3.1.0
   NADH + H+ + 7-methyl-trans-oct-2-enoyl-ACP => NAD + 7-methyl-octanoyl-ACP  (cytosol)

64. 7-methyl-octanoyl-ACP:malonyl-[acyl-carrier-protein] C-acyltransferase (decarboxylating), EC 2.3.1.0
   Malonyl-acyl-carrierprotein- + 7-methyl-octanoyl-ACP => CO2 + ACP + 9-methyl-3-oxo-decanoyl-ACP  (cytosol)
   Genes: ACFER_RS07090 and fabF

65. 9-methyl-3-oxo-decanoyl-ACP:NADP+ oxidoreductase, EC 1.1.1.0
   NADPH + H+ + 9-methyl-3-oxo-decanoyl-ACP <=> NADP + 9-methyl-3-hydroxy-decanoyl-ACP  (cytosol)
   Genes: fabG

66. 9-methyl-3-hydroxy-decanoyl-ACP hydro-lyase, EC 4.2.1.0
   9-methyl-3-hydroxy-decanoyl-ACP => H2O + 9-methyl-trans-dec-2-enoyl-ACP  (cytosol)

67. 9-methyl-trans-dec-2-enoyl-ACP:NAD+ oxidoreductase (A-specific), EC 1.3.1.0
   NADH + H+ + 9-methyl-trans-dec-2-enoyl-ACP => NAD + 9-methyl-decanoyl-ACP  (cytosol)

68. 9-methyl-decanoyl-ACP:malonyl-[acyl-carrier-protein] C-acyltransferase (decarboxylating), EC 2.3.1.0
   Malonyl-acyl-carrierprotein- + 9-methyl-decanoyl-ACP => CO2 + ACP + 11-methyl-3-oxo-dodecanoyl-ACP  (cytosol)
   Genes: ACFER_RS07090 and fabF

69. 11-methyl-3-oxo-dodecanoyl-ACP:NADP+ oxidoreductase, EC 1.1.1.0
   NADPH + H+ + 11-methyl-3-oxo-dodecanoyl-ACP <=> NADP + 11-methyl-3-hydroxy-dodecanoyl-ACP  (cytosol)
   Genes: fabG

70. 11-methyl-3-hydroxy-dodecanoyl-ACP hydro-lyase, EC 4.2.1.0
   11-methyl-3-hydroxy-dodecanoyl-ACP => H2O + 11-methyl-trans-dodec-2-enoyl-ACP  (cytosol)

71. 11-methyl-trans-dodec-2-enoyl-ACP:NAD+ oxidoreductase (A-specific), EC 1.3.1.0
   NADH + H+ + 11-methyl-trans-dodec-2-enoyl-ACP => NAD + 11-methyl-dodecanoyl-ACP  (cytosol)

72. 11-methyl-dodecanoyl-ACP:malonyl-[acyl-carrier-protein] C-acyltransferase (decarboxylating), EC 2.3.1.0
   Malonyl-acyl-carrierprotein- + 11-methyl-dodecanoyl-ACP => CO2 + ACP + 13-methyl-3-oxo-tetra-decanoyl-ACP  (cytosol)
   Genes: ACFER_RS07090 and fabF

73. 13-methyl-3-oxo-tetra-decanoyl-ACP:NADP+ oxidoreductase, EC 1.1.1.0
   NADPH + H+ + 13-methyl-3-oxo-tetra-decanoyl-ACP <=> NADP + 13-methyl-3-hydroxy-tetra-decanoyl-ACP  (cytosol)
   Genes: fabG

74. 13-methyl-3-hydroxy-tetra-decanoyl-ACP hydro-lyase, EC 4.2.1.0
   13-methyl-3-hydroxy-tetra-decanoyl-ACP => H2O + 13-methyl-trans-tetra-dec-2-enoyl-ACP  (cytosol)

75. 13-methyl-trans-tetra-dec-2-enoyl-ACP:NAD+ oxidoreductase (A-specific), EC 1.3.1.0
   NADH + H+ + 13-methyl-trans-tetra-dec-2-enoyl-ACP => NAD + 13-methyl-tetra-decanoyl-ACP  (cytosol)

76. 13-methyl-tetra-decanoyl-ACP:malonyl-[acyl-carrier-protein] C-acyltransferase (decarboxylating), EC 2.3.1.0
   Malonyl-acyl-carrierprotein- + 13-methyl-tetra-decanoyl-ACP => CO2 + ACP + 15-methyl-3-oxo-hexa-decanoyl-ACP  (cytosol)
   Genes: ACFER_RS07090 and fabF

77. 15-methyl-3-oxo-hexa-decanoyl-ACP:NADP+ oxidoreductase, EC 1.1.1.0
   NADPH + H+ + 15-methyl-3-oxo-hexa-decanoyl-ACP <=> NADP + 15-methyl-3-hydroxy-hexa-decanoyl-ACP  (cytosol)
   Genes: fabG

78. 15-methyl-3-hydroxy-hexa-decanoyl-ACP hydro-lyase, EC 4.2.1.0
   15-methyl-3-hydroxy-hexa-decanoyl-ACP => H2O + 15-methyl-trans-hexa-dec-2-enoyl-ACP  (cytosol)

79. 15-methyl-trans-hexa-dec-2-enoyl-ACP:NADP+ oxidoreductase (A-specific), EC 1.3.1.0
   NADPH + H+ + 15-methyl-trans-hexa-dec-2-enoyl-ACP => NADP + 15-methyl-hexa-decanoyl-ACP  (cytosol)

80. 4-methyl-3-oxo-pentanoyl-ACP:NADP+ oxidoreductase, EC 1.1.1.0
   NADPH + H+ + 4-methyl-3-oxo-pentanoyl-ACP <=> NADP + 4-methyl-3-hydroxy-pentanoyl-ACP  (cytosol)
   Genes: fabG

81. 4-methyl-3-oxo-hexanoyl-ACP:NADP+ oxidoreductase, EC 1.1.1.0
   NADPH + H+ + 4-methyl-3-oxo-hexanoyl-ACP <=> NADP + 4-methyl-3-hydroxy-hexanoyl-ACP  (cytosol)
   Genes: fabG

82. 4-methyl-3-hydroxy-hexanoyl-ACP hydro-lyase, EC 4.2.1.0
   4-methyl-3-hydroxy-hexanoyl-ACP => H2O + 4-methyl-trans-hex-2-enoyl-ACP  (cytosol)

83. 4-methyl-trans-hex-2-enoyl-ACP:NAD+ oxidoreductase (A-specific), EC 1.3.1.0
   NADH + H+ + 4-methyl-trans-hex-2-enoyl-ACP => NAD + 4-methyl-hexanoyl-ACP  (cytosol)

84. 4-methyl-hexanoyl-ACP:malonyl-[acyl-carrier-protein] C-acyltransferase (decarboxylating), EC 2.3.1.0
   Malonyl-acyl-carrierprotein- + 4-methyl-hexanoyl-ACP => CO2 + ACP + 6-methyl-3-oxo-octanoyl-ACP  (cytosol)
   Genes: ACFER_RS07090 and fabF

85. 6-methyl-3-oxo-octanoyl-ACP:NADP+ oxidoreductase, EC 1.1.1.0
   NADPH + H+ + 6-methyl-3-oxo-octanoyl-ACP <=> NADP + 6-methyl-3-hydroxy-octanoyl-ACP  (cytosol)
   Genes: fabG

86. 6-methyl-3-hydroxy-octanoyl-ACP hydro-lyase, EC 4.2.1.0
   6-methyl-3-hydroxy-octanoyl-ACP => H2O + 6-methyl-trans-oct-2-enoyl-ACP  (cytosol)

87. 6-methyl-trans-oct-2-enoyl-ACP:NAD+ oxidoreductase (A-specific), EC 1.3.1.0
   NADH + H+ + 6-methyl-trans-oct-2-enoyl-ACP => NAD + 6-methyl-octanoyl-ACP  (cytosol)

88. 6-methyl-octanoyl-ACP:malonyl-[acyl-carrier-protein] C-acyltransferase (decarboxylating), EC 2.3.1.0
   Malonyl-acyl-carrierprotein- + 6-methyl-octanoyl-ACP => CO2 + ACP + 8-methyl-3-oxo-decanoyl-ACP  (cytosol)
   Genes: ACFER_RS07090 and fabF

89. 8-methyl-3-oxo-decanoyl-ACP:NADP+ oxidoreductase, EC 1.1.1.0
   NADPH + H+ + 8-methyl-3-oxo-decanoyl-ACP <=> NADP + 8-methyl-3-hydroxy-decanoyl-ACP  (cytosol)
   Genes: fabG